Cysteine Metabolism in an organism or community that the file does not name
Subsystem of P1_A10 (Mvgnu/glyclact), a genome-scale metabolic model of an organism or community that the file does not name. It holds 17 reactions and 38 genes.
The model file names no subsystems; reactions are grouped by the subsystem or pathway that their identifiers have in BiGG, VMH, KEGG or MetaCyc, so a group may be only a fragment of its pathway.

- Cys Gly + H2O => L-Cysteine + Glycine in the cytosol. Alanyl aminopeptidase (cys-gly) (EC 3.4.11.1, 3.4.11.2, 3.4.11.23, 3.4.13.-, 3.4.13.18), encoded by BGGIACJH_00246 or BGGIACJH_00823 or BGGIACJH_02910 or BGGIACJH_03291 or BGGIACJH_03337 or BGGIACJH_03568 or BGGIACJH_03906 or BGGIACJH_03913.
- L-Cysteine + H2O => Hydrogen sulfide + Ammonium + Pyruvate in the cytosol. Cysteine Desulfhydrase (EC 4.4.1.1, 4.4.1.28, 4.4.1.8), encoded by BGGIACJH_02834.
- O-Acetyl-L-serine + Hydrogen sulfide => Acetate + L-Cysteine + H+ in the cytosol. Cysteine synthase (EC 2.5.1.47, 2.5.1.65), encoded by BGGIACJH_01241 or BGGIACJH_02564 or BGGIACJH_03832 or BGGIACJH_03839.
- L-Cysteine <=> L-Alanine + Sulfur in the cytosol. Cysteine desulfurase, encoded by BGGIACJH_03913.
- 2-Oxoglutarate + L-Cysteine => L-Glutamate + Mercaptopyruvate in the cytosol. Cysteine transaminase (EC 2.6.1.1, 2.6.1.3), encoded by BGGIACJH_00827.
- Hydrogen cyanide + Mercaptopyruvate => H+ + Pyruvate + Thiocyanate in the cytosol. 3-mercaptopyruvate sulfurtransferase (EC 2.8.1.2), encoded by BGGIACJH_03904 or BGGIACJH_04041.
- D-Cysteine + H2O => Hydrogen sulfide + Ammonium + Pyruvate in the cytosol. D-cysteine desulfhydrase (EC 4.4.1.15), encoded by BGGIACJH_01266.
- ATP + GTP + H2O + Sulfate => Adenosine 5'-phosphosulfate + GDP + Phosphate + Diphosphate in the cytosol. Sulfate adenyltransferase (EC 2.7.7.4), encoded by BGGIACJH_04286 or (BGGIACJH_04286 and BGGIACJH_04287).
- Adenosine 5'-phosphosulfate + ATP => ADP + H+ + 3'-Phosphoadenylyl sulfate in the cytosol. Adenylyl-sulfate kinase (EC 2.7.1.25), encoded by BGGIACJH_00520 or BGGIACJH_04288.
- 3'-Phosphoadenylyl sulfate + Reduced thioredoxin => 2 H+ + Adenosine 3',5'-bisphosphate + Sulfite + Oxidized thioredoxin in the cytosol. Phosphoadenylyl-sulfate reductase (thioredoxin) (EC 1.8.4.8), encoded by BGGIACJH_02443 or BGGIACJH_02501 or BGGIACJH_03240 or BGGIACJH_03344 or BGGIACJH_04814 or (BGGIACJH_03961 and BGGIACJH_04283) or (BGGIACJH_04283 and BGGIACJH_04814).
- H2O + Adenosine 3',5'-bisphosphate => AMP + Phosphate in the cytosol. 3',5'-bisphosphate nucleotidase (EC 3.1.3.7, 3.1.3.97), encoded by BGGIACJH_03629 or BGGIACJH_04970.
- 5 H+ + 3 NADPH + Sulfite => 3 H2O + Hydrogen sulfide + 3 NADP+ in the cytosol. Sulfite reductase (NADPH2) (EC 1.8.1.2), encoded by BGGIACJH_04281 and BGGIACJH_04282.
- Glutaredoxin (reduced) + 3'-Phosphoadenylyl sulfate => Glutaredoxin (oxidized) + 2 H+ + Adenosine 3',5'-bisphosphate + Sulfite in the cytosol. Phosphoadenylyl-sulfate reductase (glutaredoxin) (EC 1.8.4.8), encoded by BGGIACJH_01533 or BGGIACJH_04283 or BGGIACJH_04929 or (BGGIACJH_01533 and BGGIACJH_04283) or (BGGIACJH_02126 and BGGIACJH_04283) or (BGGIACJH_03710 and BGGIACJH_04283).
- Acetyl-CoA + L-Serine <=> O-Acetyl-L-serine + CoA in the cytosol. Serine O-acetyltransferase (EC 2.3.1.30), encoded by BGGIACJH_01240 or BGGIACJH_02123.
- O-Acetyl-L-serine + Reduced thioredoxin + Thiosulfate => Acetate + L-Cysteine + H+ + Sulfite + Oxidized thioredoxin in the cytosol. Cysteine synthase  Thiosulfate (EC 2.5.1.47, 2.5.1.49, 4.2.99.8), encoded by BGGIACJH_01241.
- O-Acetyl-L-serine + Thiosulfate => Acetate + S-Sulfo-L-cysteine in the cytosol. O-acetyl-L-serine sulfhydrylase (EC 2.5.1.47), encoded by BGGIACJH_01241 or BGGIACJH_03839.
- 2 Reduced glutathione + S-Sulfo-L-cysteine => L-Cysteine + Oxidized glutathione + H+ + Sulfite in the cytosol. S-sulfo-L-cysteine sulfite lyase, no gene assigned.